A KEGG organism pathway
Organism: Dokdonia sp. Dokd-P16 (Prokaryotes > Bacteria > Bacteroidota > Dokdonia)
Projected from a reference pathway through KEGG orthologs, so not all of it need apply to this organism.

Reaction sequence 1 (genes listed for only part of it)
1) L-Aspartate => Iminoaspartate. Reaction R00481 or R07410 or R07407. No gene is listed for this step.
2) Iminoaspartate => Quinolinate. Reaction R04292. No gene is listed for this step.
3) Quinolinate => Nicotinate D-ribonucleotide. Nicotinate D-ribonucleotide + Diphosphate + CO2 <=> Quinolinate + 5-Phospho-alpha-D-ribose 1-diphosphate (R03348, EC 2.4.2.19). Catalysed by nicotinate-nucleotide pyrophosphorylase (carboxylating): nadC (DCS32_14330).
4) Nicotinate D-ribonucleotide <=> Deamino-NAD+. ATP + Nicotinate D-ribonucleotide <=> Diphosphate + Deamino-NAD+ (R03005, EC 2.7.7.18). Catalysed by nicotinate-nucleotide adenylyltransferase: DCS32_05775.
5) Deamino-NAD+ => NAD+. ATP + Deamino-NAD+ + Ammonia <=> AMP + Diphosphate + NAD+ (R00189, EC 6.3.1.5). Catalysed by NAD+ synthase: nadE (DCS32_02460).

Further reactions
Succinate semialdehyde => Succinate. Succinate semialdehyde + NAD+ + H2O <=> Succinate + NADH + H+ (R00713, EC 1.2.1.16). Catalysed by succinate-semialdehyde dehydrogenase / glutarate-semialdehyde dehydrogenase: DCS32_14045, DCS32_14895.
Succinate semialdehyde => Succinate. Succinate semialdehyde + NADP+ + H2O <=> Succinate + NADPH + H+ (R00714, EC 1.2.1.16, 1.2.1.79). Catalysed by succinate-semialdehyde dehydrogenase / glutarate-semialdehyde dehydrogenase: DCS32_14045, DCS32_14895.
Nicotinate D-ribonucleotide => Nicotinate D-ribonucleoside. Nicotinate D-ribonucleotide + H2O <=> Nicotinate D-ribonucleoside + Orthophosphate (R03346, EC 3.1.3.5). Catalysed by 5'-nucleotidase: DCS32_09935; 5'/3'-nucleotidase: DCS32_09025.
Nicotinate D-ribonucleoside <=> Nicotinate. Nicotinate D-ribonucleoside + Orthophosphate <=> Nicotinate + alpha-D-Ribose 1-phosphate + H+ (R02295, EC 2.4.2.1). Catalysed by purine-nucleoside phosphorylase: DCS32_08860.
Nicotinamide D-ribonucleotide <=> NAD+. ATP + Nicotinamide D-ribonucleotide <=> Diphosphate + NAD+ (R00137, EC 2.7.7.18). Catalysed by nicotinate-nucleotide adenylyltransferase: DCS32_05775.
NAD+ => NADP+. ATP + NAD+ <=> ADP + NADP+ (R00104, EC 2.7.1.23). Catalysed by NAD+ kinase: DCS32_07845.
NAD+ => Nicotinamide. NAD+ + Histone N6-acetyl-L-lysine + H2O <=> Nicotinamide + Histone-L-lysine + O-Acetyl-ADP-ribose + H+ (R10633, EC 2.3.1.286). Catalysed by NAD-dependent protein deacetylase/lipoamidase: DCS32_14370.
NAD+ => Nicotinamide. NAD+ + Protein N6-acetyl-L-lysine + H2O <=> Nicotinamide + Protein lysine + O-Acetyl-ADP-ribose + H+ (R10634, EC 2.3.1.286). Catalysed by NAD-dependent protein deacetylase/lipoamidase: DCS32_14370.
Nicotinamide D-ribonucleotide => Nicotinamide-beta-riboside. Nicotinamide D-ribonucleotide + H2O <=> Nicotinamide-beta-riboside + Orthophosphate (R02323, EC 3.1.3.5). Catalysed by 5'-nucleotidase: DCS32_09935; 5'/3'-nucleotidase: DCS32_09025.
Nicotinamide-beta-riboside <=> Nicotinamide. Nicotinamide-beta-riboside + Orthophosphate <=> Nicotinamide + alpha-D-Ribose 1-phosphate (R02294, EC 2.4.2.1). Catalysed by purine-nucleoside phosphorylase: DCS32_08860.

This pathway is Nicotinate and nicotinamide metabolism - Dokdonia sp. Dokd-P16.
KEGG pathway dod00760
Class: Metabolism > Metabolism of cofactors and vitamins

Modules complete in this genome
NAD biosynthesis, tryptophan => quinolinate => NAD (M00912)
